Valine, leucine and isoleucine biosynthesis in Cellulomonas fimi ATCC 484
Subsystem of KBase model GCF_000212695.1, a genome-scale metabolic model of Cellulomonas fimi ATCC 484. It holds 8 reactions and 7 genes.
The model file names no subsystems; reactions are grouped by the subsystem or pathway that their identifiers have in BiGG, VMH, KEGG or MetaCyc, so a group may be only a fragment of its pathway.

reaction | equation | compartment | EC | gene rule | PMID
acetyl-CoA:3-methyl-2-oxobutanoate C-acetyltransferase (thioester-hydrolysing, carboxymethyl-forming) | H2O + Acetyl-CoA + 3-Methyl-2-oxobutanoate => CoA + H+ + 2-Isopropylmalate | cytosol | 2.3.3.13, 4.1.3.12 | CELF_RS11780 | -
2-Isopropylmalate hydro-lyase | 2-Isopropylmalate <=> H2O + 2-Isopropylmaleate | cytosol | 4.2.1.33 | CELF_RS12395 or CELF_RS12400 or (CELF_RS12400 and CELF_RS12395) | -
3-Isopropylmalate hydro-lyase | 3-Isopropylmalate <=> H2O + 2-Isopropylmaleate | cytosol | 4.2.1.33 | CELF_RS12395 or CELF_RS12400 or (CELF_RS12400 and CELF_RS12395) | -
(S)-2-Aceto-2-hydroxybutanoate:NADP+ oxidoreductase (isomerizing) | 2-Aceto-2-hydroxybutanoate <=> (R)-3-Hydroxy-3-methyl-2-oxopentanoate | cytosol | 1.1.1.86, 5.4.99.3 | CELF_RS13610 | -
(R)-2,3-Dihydroxy-3-methylpentanoate:NADP+ oxidoreductase (isomerizing) | NADP + 2,3-Dihydroxy-3-methylvalerate <=> NADPH + H+ + (R)-3-Hydroxy-3-methyl-2-oxopentanoate | cytosol | 1.1.1.86 | CELF_RS13610 | -
3-Isopropylmalate:NAD+ oxidoreductase | NAD + 3-Isopropylmalate <=> NADH + H+ + 2-isopropyl-3-oxosuccinate | cytosol | 1.1.1.85 | CELF_RS13600 | -
(R)-2,3-Dihydroxy-3-methylpentanoate hydro-lyase | 2,3-Dihydroxy-3-methylvalerate => H2O + 3MOP | cytosol | 4.2.1.9 | CELF_RS13740 and CELF_RS13725 | -
(R)-2,3-Dihydroxy-3-methylbutanoate:NADP+ oxidoreductase (isomerizing) | NADP + 2,3-Dihydroxy-isovalerate <=> NADPH + H+ + 2-Oxo-3-hydroxyisovalerate | cytosol | 1.1.1.86 | CELF_RS13610 | -